One subsystem of 28118.6 (emmamglass/Bacterial_Pathogens_GENRE_Database), a genome-scale metabolic model of Odoribacter splanchnicus: 6 reactions and 7 genes.
The model file names no subsystems; reactions are grouped by the subsystem or pathway that their identifiers have in BiGG, VMH, KEGG or MetaCyc, so a group may be only a fragment of its pathway.
Identifiers like fnu:FN1424 are KEGG genes, often of other species, which seem to stand in for this genome's matching genes.

1. Butanoyl-CoA:oxygen 2-oxidoreductase, EC 1.3.3.6, 1.3.8.1, 1.3.99.-
   FAD + Butyryl-CoA ⇌ Crotonyl-CoA + FADH2  (cytosol)
   Genes: fnu:FN1424 or osp:Odosp_2054 or ctc:CTC_01387 or lbj:LBJ_1648 or osp:Odosp_3179

2. Probable Enoyl-Coa Hydratase/Isomerase, EC 4.2.1.-, 4.2.1.17, 4.2.1.55
   H2O + Crotonyl-CoA ⇌ (S)-3-Hydroxybutyryl-CoA  (cytosol)
   Genes: osp:Odosp_3182

3. primary_alcohol:NAD+ oxidoreductase, EC 1.1.1.1, 1.1.1.71
   1-Alcohol + NAD ⇌ NADH + H+ + RCHO  (cytosol)
   Genes: bfr:BF1290

4. Lauroyl-CoA:(acceptor) 2,3-oxidoreductase, EC 1.3.3.6, 1.3.99.-, 1.3.99.13
   (2E)-Dodecenoyl-CoA + FADH2 → Lauroyl-CoA + FAD  (cytosol)
   Genes: lbj:LBJ_1648

5. Octanoyl-CoA:oxygen 2-oxidoreductase, EC 1.3.3.6, 1.3.99.-, 1.3.99.13
   (2E)-Octenoyl-CoA + FADH2 → Octanoyl-CoA + FAD  (cytosol)
   Genes: lbj:LBJ_1648

6. Decanoyl-CoA:(acceptor) 2,3-oxidoreductase, EC 1.3.3.6, 1.3.99.-, 1.3.99.13
   (2E)-Decenoyl-CoA + FADH2 → Decanoyl-CoA + FAD  (cytosol)
   Genes: lbj:LBJ_1648

Genes: fnu:FN1424, osp:Odosp_2054, ctc:CTC_01387, lbj:LBJ_1648, osp:Odosp_3179, osp:Odosp_3182, bfr:BF1290

Subsystem: Fatty Acid Degradation